# Other glycan degradation - Rhizobium leguminosarum bv. trifolii WSM2304
KEGG pathway rlt00511
Organism: Rhizobium leguminosarum bv. trifolii WSM2304 (Prokaryotes > Bacteria > Alphaproteobacteria > Rhizobium)
Genes are placed on KEGG's reference pathway by orthology. The organism may not use every step.
Only part of this genome's gene assignments is listed here.
Class: Metabolism > Glycan biosynthesis and metabolism

## Genes
Rleg2_3487: glycoside hydrolase family 2 TIM barrel [K01190; EC 3.2.1.23]
Rleg2_4785: glycoside hydrolase family 38 [K01191; EC 3.2.1.24]
Rleg2_0140: glycoside hydrolase family 2 sugar binding [K01192; EC 3.2.1.25]
Rleg2_2094: Beta-mannosidase [K01192; EC 3.2.1.25]
Rleg2_3792: glycoside hydrolase family 2 sugar binding [K01192; EC 3.2.1.25]
Rleg2_5348: Alpha-L-fucosidase [K01206; EC 3.2.1.51]
Rleg2_3454: Beta-N-acetylhexosaminidase [K12373; EC 3.2.1.52]
Rleg2_5673: Beta-N-acetylhexosaminidase [K12373; EC 3.2.1.52]
